Propanoate metabolism in Lactobacillus johnsonii NCC 533
Subsystem of Lactobacillus johnsonii NCC 533 (Tjmoutinho/Lactobacillus), a genome-scale metabolic model of Lactobacillus johnsonii NCC 533. It holds 5 reactions and 8 genes.
The model file names no subsystems; reactions are grouped by the subsystem or pathway that their identifiers have in BiGG, VMH, KEGG or MetaCyc, so a group may be only a fragment of its pathway.

- Pyruvate + Malonyl-CoA <-> Acetyl-CoA + Oxaloacetate in the cytosol. Malonyl-CoA:pyruvate carboxytransferase (EC 2.1.3.1), encoded by 257314_._6_._peg_._1147.
- Pyruvate + D-methylmalonyl-CoA <-> Oxaloacetate + Propionyl-CoA in the cytosol. (S)-2-Methyl-3-oxopropanoyl-CoA:pyruvate carboxyltransferase (EC 2.1.3.1), encoded by 257314_._6_._peg_._1147.
- Phosphate + Propionyl-CoA <-> CoA + Propionyl phosphate in the cytosol. propanoyl-CoA:phosphate propanoyltransferase (EC 2.3.1.-, 2.3.1.222, 2.3.1.8), encoded by 257314_._6_._peg_._741.
- ATP + Propionate <-> ADP + Propionyl phosphate in the cytosol. ATP:propanoate phosphotransferase (EC 2.7.2.1, 2.7.2.15), encoded by 257314_._6_._peg_._512 or 257314_._6_._peg_._769.
- NAD + 2-Hydroxybutyrate <-> NADH + H+ + 2-Oxobutyrate in the cytosol. 2-Hydroxybutyrate:NAD+ oxidoreductase (EC 1.1.1.27), encoded by 257314_._6_._peg_._1217 or 257314_._6_._peg_._1565 or 257314_._6_._peg_._1827 or 257314_._6_._peg_._286.